One subsystem of AGORA2 Clostridium difficile NAP08, a genome-scale metabolic model of Clostridium difficile NAP08, version 2.01: 17 reactions and 8 genes.

1. 2-oxoglutarate synthase (irreversible)
   Carbon dioxide + Reduced ferredoxin + Succinyl-CoA => 2-Oxoglutarate + Coenzyme A + Oxidized ferredoxin + proton  (cytosol)
   Genes: 525259.3.3185_14.peg or 525259.3.905_17.peg

2. 2-oxoglutarate dehydrogenase, EC 1.2.4.2
   2-Oxoglutarate + proton + Thiamine diphosphate => 3-Carboxy-1-hydroxypropyl-ThPP + Carbon dioxide  (cytosol)
   Genes: 525259.3.3425_13.peg or 525259.3.3426_13.peg
   MetaNetX MNXR70375

3. 3-Carboxy-1-hydroxypropyl-ThPP:lipoamide, EC 1.2.4.2
   3-Carboxy-1-hydroxypropyl-ThPP + lipoamide <=> S-Succinyldihydrolipoamide + Thiamine diphosphate  (cytosol)
   Genes: 525259.3.3425_13.peg or 525259.3.3426_13.peg
   MetaNetX MNXR79613

4. succinate dehydrogenase, EC 1.3.5.2
   Flavin adenine dinucleotide oxidized + Succinate <=> Flavin adenine dinucleotide reduced + Fumarate  (cytosol)
   MetaNetX MNXR82874

5. Fumarase, EC 4.2.1.2
   Fumarate + Water <=> L-malate  (cytosol)
   Rhea 12463; KEGG R01082; MetaNetX MNXR99705

6. Malate Dehydrogenase, EC 1.1.1.299, 1.1.1.37
   L-malate + Nicotinamide adenine dinucleotide <=> proton + Nicotinamide adenine dinucleotide - reduced + Oxaloacetate  (cytosol)
   Rhea 21435; KEGG R00342; MetaNetX MNXR101439

7. citrate synthase, EC 2.3.3.1, 2.3.3.16, 2.3.3.3
   Acetyl-CoA + Water + Oxaloacetate => Citrate + Coenzyme A + proton  (cytosol)

8. Aconitase, EC 4.2.1.3
   Citrate <=> Isocitrate  (cytosol)
   Rhea 10339; KEGG R01324; MetaNetX MNXR95384

9. aconitase (half-reaction B, Isocitrate hydro-lyase), EC 4.2.1.3
   cis-Aconitate + Water <=> Isocitrate  (cytosol)
   Genes: 525259.3.peg.1863
   MetaNetX MNXR30609

10. isocitrate dehydrogenase NAD irreversible
   Isocitrate + Nicotinamide adenine dinucleotide => 2-Oxoglutarate + Carbon dioxide + Nicotinamide adenine dinucleotide - reduced  (cytosol)
   Genes: 525259.3.1864_8.peg

11. Isocitrate Dehydrogenase (NADP), EC 1.1.1.42
   Isocitrate + Nicotinamide adenine dinucleotide phosphate => 2-Oxoglutarate + Carbon dioxide + Nicotinamide adenine dinucleotide phosphate - reduced  (cytosol)

12. aconitase (half-reaction A, Citrate hydro-lyase), EC 4.2.1.3
   Citrate <=> cis-Aconitate + Water  (cytosol)
   Genes: 525259.3.peg.1863
   MetaNetX MNXR443

13. malic enzyme (NAD), EC 1.1.1.38
   L-malate + Nicotinamide adenine dinucleotide => Carbon dioxide + Nicotinamide adenine dinucleotide - reduced + Pyruvate  (cytosol)
   Genes: 525259.3.peg.1955
   MetaNetX MNXR3470

14. pyruvate carboxylase, EC 6.4.1.1
   ATP + Bicarbonate + Pyruvate => ADP + proton + Oxaloacetate + hydrogenphosphate  (cytosol)
   Genes: 525259.3.peg.3447
   MetaNetX MNXR4112

15. succinate dehyrdogenase, EC 1.3.99.1
   Flavin adenine dinucleotide reduced + Ubiquinone-8 <=> Flavin adenine dinucleotide oxidized + Ubiquinol-8  (cytosol)
   MetaNetX MNXR84240

16. succinate dehydrogenase (irreversible), EC 1.3.5.2
   Ubiquinone-8 + Succinate => Fumarate + Ubiquinol-8  (cytosol)
   MetaNetX MNXR69008

17. succinyl-CoA:enzyme N6-(dihydrolipoyl)lysine S-succinyltransferase, irreversible
   dihydrolipoamide + Succinyl-CoA => S-Succinyldihydrolipoamide + Coenzyme A  (cytosol)
   Genes: 525259.3.3425_13.peg or 525259.3.3426_13.peg

Subsystem: Citric acid cycle